699036.5 (emmamglass/PATHGENN): Drug metabolism - cytochrome P450
Organism: Clostridioides difficile CF5
3 reactions and 1 gene.
The model file names no subsystems; reactions are grouped by the subsystem or pathway that their identifiers have in BiGG, VMH, KEGG or MetaCyc, so a group may be only a fragment of its pathway.
Identifiers like toc:Toce_0214 are KEGG genes, often of other species, which seem to stand in for this genome's matching genes.

- 2-Phenyl-1,3-propanediol monocarbamate + NAD <-> 3-Carbamoyl-2-phenylpropionaldehyde + NADH + H+ in the cytosol. 2-phenyl-1,3-propanediol monocarbamate:NAD+ oxidoreductase (EC 1.1.1.1), encoded by toc:Toce_0214.
- 4-Hydroxy-5-phenyltetrahydro-1,3-oxazin-2-one + NAD -> 5-Phenyl-1,3-oxazinane-2,4-dione + NADH + H+ in the cytosol. 4-hydroxy-5-phenyltetrahydro-1,3-oxazin-2-one:NAD+ oxidoreductase (EC 1.1.1.1), encoded by toc:Toce_0214.
- Aldophosphamide + NADH + H+ <-> Alcophosphamide + NAD in the cytosol. alcophosphamide:NAD+ oxidoreductase (EC 1.1.1.1), encoded by toc:Toce_0214.